AGORA2 Treponema denticola ATCC 33520: Purine synthesis
Organism: Treponema denticola ATCC 33520
11 reactions and 10 genes.

reaction | equation | compartment | EC | gene rule | PMID
adenylsuccinate lyase | N6-(1,2-Dicarboxyethyl)-AMP <=> AMP + Fumarate | cytosol | 4.3.2.2 | HMPREF9722_RS08860 | -
adenylosuccinate lyase | (S)-2-[5-Amino-1-(5-phospho-D-ribosyl)imidazole-4-carboxamido]succinate <=> 5-Amino-1-(5-Phospho-D-ribosyl)imidazole-4-carboxamide + Fumarate | cytosol | 4.3.2.2 | HMPREF9722_RS08860 | -
Phosphoribosylaminoimidazolecarboxamide Formyltransferase | 10-Formyltetrahydrofolate + 5-Amino-1-(5-Phospho-D-ribosyl)imidazole-4-carboxamide <=> 5-Formamido-1-(5-phospho-D-ribosyl)imidazole-4-carboxamide + 5,6,7,8-Tetrahydrofolate | cytosol | 2.1.2.3 | HMPREF9722_RS06965 and HMPREF9722_RS06965 | -
IMP Cyclohydrolase | H2O + IMP <=> 5-Formamido-1-(5-phospho-D-ribosyl)imidazole-4-carboxamide | cytosol | 2.1.2.3, 3.5.4.10 | HMPREF9722_RS06965 and HMPREF9722_RS06965 | -
Glutamine Phosphoribosyldiphosphate Amidotransferase | L-glutamine + H2O + 5-Phospho-alpha-D-ribose 1-diphosphate => L-glutamate + Diphosphate + 5-Phospho-beta-D-ribosylamine | cytosol | 2.4.2.14 | HMPREF9722_RS04745 | -
phosphoribosylglycinamide synthetase | ATP + Glycine + 5-Phospho-beta-D-ribosylamine => ADP + N1-(5-Phospho-D-ribosyl)glycinamide + H+ + phosphate | cytosol | 6.3.4.13 | HMPREF9722_RS10005 | -
phosphoribosylglycinamide formyltransferase, irreversible | 10-Formyltetrahydrofolate + N1-(5-Phospho-D-ribosyl)glycinamide => N2-Formyl-N1-(5-phospho-D-ribosyl)glycinamide + H+ + 5,6,7,8-Tetrahydrofolate | cytosol | 2.1.2.2 | HMPREF9722_RS06960 | -
Phosphoribosylformylglycinamidine Synthase | ATP + N2-Formyl-N1-(5-phospho-D-ribosyl)glycinamide + L-glutamine + H2O => ADP + 2-(Formamido)-N1-(5-phospho-D-ribosyl)acetamidine + L-glutamate + H+ + phosphate | cytosol | 6.3.5.3 | unknown gene and HMPREF9722_RS09305 and HMPREF9722_RS09940 | -
phosphoribosylaminoimidazole synthase | ATP + 2-(Formamido)-N1-(5-phospho-D-ribosyl)acetamidine => ADP + 5-amino-1-(5-phospho-D-ribosyl)imidazole + 2 H+ + phosphate | cytosol | 6.3.3.1 | HMPREF9722_RS10010 | -
Phosphoribosylaminoimidazole carboxylase | 5-amino-1-(5-phospho-D-ribosyl)imidazole + ATP + Bicarbonate => 5-amino-1-(5-phospho-D-ribosyl)imidazole-4-carboxylate + ADP + H+ + phosphate | cytosol | 4.1.1.21 | unknown gene and HMPREF9722_RS12510 | -
phosphoribosylaminoimidazolesuccinocarboxamide synthase | 5-amino-1-(5-phospho-D-ribosyl)imidazole-4-carboxylate + L-aspartate + ATP => (S)-2-[5-Amino-1-(5-phospho-D-ribosyl)imidazole-4-carboxamido]succinate + ADP + H+ + phosphate | cytosol | 6.3.2.6 | HMPREF9722_RS12515 | -

Genes: HMPREF9722_RS08860, HMPREF9722_RS06965, HMPREF9722_RS12510, HMPREF9722_RS06960, HMPREF9722_RS04745, HMPREF9722_RS10005, HMPREF9722_RS10010, HMPREF9722_RS12515, HMPREF9722_RS09305, HMPREF9722_RS09940